Cardiolipin Biosynthesis CL(12:0/12:0/19:0/19:0) (SMP0263504)

Organism: Mus musculus
Category: Metabolite Pathway / Metabolic

Description:
Cardiolipin (CL) is an important component of the inner mitochondrial membrane where it constitutes about 20% of the total lipid composition. It is essential for the optimal function of numerous enzymes that are involved in mitochondrial energy metabolism (Wikipedia). Cardiolipin biosynthesis occurs mainly in the mitochondria, but there also exists an alternative synthesis route for CDP-diacylglycerol that takes place in the endoplasmic reticulum. This second route may supplement this pathway. All membrane-localized enzymes are coloured dark green in the image. First, dihydroxyacetone phosphate (or glycerone phosphate) from glycolysis is used by the cytosolic enzyme glycerol-3-phosphate dehydrogenase [NAD(+)] to synthesize sn-glycerol 3-phosphate. Second, the mitochondrial outer membrane enzyme glycerol-3-phosphate acyltransferase esterifies an acyl-group to the sn-1 position of sn-glycerol 3-phosphate to form 1-acyl-sn-glycerol 3-phosphate (lysophosphatidic acid or LPA). Third, the enzyme 1-acyl-sn-glycerol-3-phosphate acyltransferase converts LPA into phosphatidic acid (PA or 1,2-diacyl-sn-glycerol 3-phosphate) by esterifying an acyl-group to the sn-2 position of the glycerol backbone. PA is then transferred to the inner mitochondrial membrane to continue cardiolipin synthesis. Fourth, magnesium-dependent phosphatidate cytidylyltransferase catalyzes the conversion of PA into CDP-diacylglycerol. Fifth, CDP-diacylglycerol--glycerol-3-phosphate 3-phosphatidyltransferase synthesizes phosphatidylglycerophosphate (PGP). Sixth, phosphatidylglycerophosphatase and protein-tyrosine phosphatase dephosphorylates PGP to form phosphatidylglycerol (PG). Last, cardiolipin synthase catalyzes the synthesis of cardiolipin by transferring a phosphatidyl group from a second CDP-diacylglycerol to PG. It requires a divalent metal cation cofactor.

Reactions among these elements:
1. Dihydroxyacetone phosphate + NADH => Glycerol 3-phosphate + NAD; enzyme: Glycerol-3-phosphate dehydrogenase [NAD(+)], cytoplasmic (Gpd1)
2. Lauroyl-CoA + Glycerol 3-phosphate => Coenzyme A + LysoPA(12:0/0:0); enzyme: Glycerol-3-phosphate acyltransferase (Gpam), glycerol-3-phosphate acyltransferase
3. LysoPA(12:0/0:0) + Lauroyl-CoA => Coenzyme A + PA(12:0/12:0); enzyme: 1-Acyl-sn-glycerol-3-phosphate acyltransferase epsilon

Proteins:
Glycerol-3-phosphate dehydrogenase [NAD(+)], cytoplasmic (Gpd1, P13707); Glycerol-3-phosphate dehydrogenase [NAD(+)], cytoplasmic (Gpd1, Q5DTS5); 1-Acyl-sn-glycerol-3-phosphate acyltransferase epsilon (Agpat5, Q9D1E8); 1-acyl-sn-glycerol-3-phosphate acyltransferase epsilon (Agpat5, Q8CGN6); Phosphatidate cytidylyltransferase 2 (Cds2, Q99L43); Phosphatidate cytidylyltransferase 2 (Cds2, Q6NSU1); CDP-diacylglycerol--glycerol-3-phosphate 3-phosphatidyltransferase, mitochondrial (Pgs1, Q8BHF7); CDP-diacylglycerol--glycerol-3-phosphate 3-phosphatidyltransferase, mitochondrial (Pgs1, Q8R4R7); Phosphatidylglycerophosphatase and protein-tyrosine phosphatase 1 (Ptpmt1, Q66GT5); Phosphatidylglycerophosphatase and protein-tyrosine phosphatase 1 (Ptpmt1, Q9D622); Glycerol-3-phosphate acyltransferase; Cardiolipin synthase

Genes in the diagram:
Gpam, Crls1

Metabolites:
CDP-DG(12:0/12:0); CDP-DG(19:0/19:0); Coenzyme A; Cytidine monophosphate; Cytidine triphosphate; Dihydroxyacetone phosphate; Glycerol 3-phosphate; Hydrogen Ion; Lauroyl-CoA; LysoPA(12:0/0:0); NAD; NADH; PA(12:0/12:0); PG(16:0/16:0); PGP(12:0/12:0); Phosphate; Pyrophosphate; Water

References:
PMID 3027100, PMID 3755721, PMID 3015943, PMID 1721057, PMID 16682971, PMID 16141072